Transport, periplasmatic in Escherichia coli P0305260 2 (part 2 of 5)
Subsystem of AGORA2 Escherichia coli P0305260 2, a genome-scale metabolic model of Escherichia coli P0305260 2, version 2.01. It holds 1146 reactions.

215. Glucuronate transport in via proton symport AM1c-glucuronide (cyclosporine), periplasmatic
   AM1c-glucuronide (cyclosporine) [periplasm] + H+ [periplasm] → AM1c-glucuronide (cyclosporine) [cytosol] + H+ [cytosol]

216. N-(4-Hydroxyphenyl)Propanamide Glucuronide (AM5 Glucuronide) diffusion extracellular to periplasm
   N-(4-Hydroxyphenyl)Propanamide Glucuronide (AM5 Glucuronide) [extracellular space] ⇌ N-(4-Hydroxyphenyl)Propanamide Glucuronide (AM5 Glucuronide) [periplasm]

217. Glucuronate transport in via proton symport N-(4-Hydroxyphenyl)Propanamide Glucuronide (AM5 Glucuronide), periplasmatic
   N-(4-Hydroxyphenyl)Propanamide Glucuronide (AM5 Glucuronide) [periplasm] + H+ [periplasm] → N-(4-Hydroxyphenyl)Propanamide Glucuronide (AM5 Glucuronide) [cytosol] + H+ [cytosol]

218. beta-glucuronidase reaction product export N-(4-Hydroxyphenyl)Propanamide (AM5), periplasmatic
   N-(4-Hydroxyphenyl)Propanamide (AM5) [cytosol] → N-(4-Hydroxyphenyl)Propanamide (AM5) [periplasm]

219. N-(4-Hydroxyphenyl)Propanamide (AM5) diffusion extracellular to periplasm
   N-(4-Hydroxyphenyl)Propanamide (AM5) [extracellular space] ⇌ N-(4-Hydroxyphenyl)Propanamide (AM5) [periplasm]

220. Desmethylnoralfentanil Glucuronide (AM6 Glucuronide) diffusion extracellular to periplasm
   Desmethylnoralfentanil Glucuronide (AM6 Glucuronide) [extracellular space] ⇌ Desmethylnoralfentanil Glucuronide (AM6 Glucuronide) [periplasm]

221. Glucuronate transport in via proton symport Desmethylnoralfentanil Glucuronide (AM6 Glucuronide), periplasmatic
   Desmethylnoralfentanil Glucuronide (AM6 Glucuronide) [periplasm] + H+ [periplasm] → Desmethylnoralfentanil Glucuronide (AM6 Glucuronide) [cytosol] + H+ [cytosol]

222. beta-glucuronidase reaction product export Desmethylnoralfentanil (AM6), periplasmatic
   Desmethylnoralfentanil (AM6) [cytosol] → Desmethylnoralfentanil (AM6) [periplasm]

223. Desmethylnoralfentanil (AM6) diffusion extracellular to periplasm
   Desmethylnoralfentanil (AM6) [extracellular space] ⇌ Desmethylnoralfentanil (AM6) [periplasm]

224. Carboxylamiodarone Glucuronide (M19) diffusion extracellular to periplasm
   Carboxylamiodarone Glucuronide (M19) [extracellular space] ⇌ Carboxylamiodarone Glucuronide (M19) [periplasm]

225. Glucuronate transport in via proton symport Carboxylamiodarone Glucuronide (M19), periplasmatic
   Carboxylamiodarone Glucuronide (M19) [periplasm] + H+ [periplasm] → Carboxylamiodarone Glucuronide (M19) [cytosol] + H+ [cytosol]

226. beta-glucuronidase reaction product export Carboxylamiodarone (M12), periplasmatic
   Carboxylamiodarone (M12) [cytosol] → Carboxylamiodarone (M12) [periplasm]

227. Carboxylamiodarone (M12) diffusion extracellular to periplasm
   Carboxylamiodarone (M12) [extracellular space] ⇌ Carboxylamiodarone (M12) [periplasm]

228. Amiodarone Glucuronide (M16) diffusion extracellular to periplasm
   Amiodarone Glucuronide (M16) [extracellular space] ⇌ Amiodarone Glucuronide (M16) [periplasm]

229. Glucuronate transport in via proton symport Amiodarone Glucuronide (M16), periplasmatic
   Amiodarone Glucuronide (M16) [periplasm] + H+ [periplasm] → Amiodarone Glucuronide (M16) [cytosol] + H+ [cytosol]

230. beta-glucuronidase reaction product export Amiodarone, periplasmatic
   Amiodarone [cytosol] → Amiodarone [periplasm]

231. Amiodarone diffusion extracellular to periplasm
   Amiodarone [extracellular space] ⇌ Amiodarone [periplasm]

232. Amantadine M6 Glucuronide diffusion extracellular to periplasm
   Amantadine M6 Glucuronide [extracellular space] ⇌ Amantadine M6 Glucuronide [periplasm]

233. Glucuronate transport in via proton symport Amantadine M6 Glucuronide, periplasmatic
   Amantadine M6 Glucuronide [periplasm] + H+ [periplasm] → Amantadine M6 Glucuronide [cytosol] + H+ [cytosol]

234. beta-glucuronidase reaction product export Oxidation Product Of M3 M6, periplasmatic
   Oxidation Product Of M3 M6 [cytosol] → Oxidation Product Of M3 M6 [periplasm]

235. Oxidation Product Of M3 M6 diffusion extracellular to periplasm
   Oxidation Product Of M3 M6 [extracellular space] ⇌ Oxidation Product Of M3 M6 [periplasm]

236. 4-Aminobenzoylglycine Glucuronide diffusion extracellular to periplasm
   4-Aminobenzoylglycine Glucuronide [extracellular space] ⇌ 4-Aminobenzoylglycine Glucuronide [periplasm]

237. Glucuronate transport in via proton symport 4-Aminobenzoylglycine Glucuronide, periplasmatic
   4-Aminobenzoylglycine Glucuronide [periplasm] + H+ [periplasm] → 4-Aminobenzoylglycine Glucuronide [cytosol] + H+ [cytosol]

238. beta-glucuronidase reaction product export 4-Aminobenzoylglycine, periplasmatic
   4-Aminobenzoylglycine [cytosol] → 4-Aminobenzoylglycine [periplasm]

239. 4-Aminobenzoylglycine diffusion extracellular to periplasm
   4-Aminobenzoylglycine [extracellular space] ⇌ 4-Aminobenzoylglycine [periplasm]

240. 7-Amino Nitrozepam diffusion extracellular to periplasm
   7-Amino Nitrozepam [extracellular space] ⇌ 7-Amino Nitrozepam [periplasm]

241. L-arabinose diffusion extracellular to periplasm
   L-arabinose [extracellular space] ⇌ L-arabinose [periplasm]

242. L-arabinose transport via ABC system, periplasmatic, EC 3.6.3.17
   L-arabinose [periplasm] + ATP [cytosol] + H2O [cytosol] → ADP [cytosol] + L-arabinose [cytosol] + H+ [cytosol] + phosphate [cytosol]

243. Arbutin diffusion extracellular to periplasm
   Arbutin [extracellular space] ⇌ Arbutin [periplasm]

244. arbutin transport via PEP:Pyr PTS, periplasmatic
   Arbutin [periplasm] + Phosphoenolpyruvate [cytosol] → Arbutin 6-phosphate [cytosol] + Pyruvate [cytosol]

245. L-arginine diffusion extracellular to periplasm
   L-arginine [extracellular space] ⇌ L-arginine [periplasm]

246. Y+Lat2 Utilized Transport, periplasmatic
   L-arginine [periplasm] + Ornithine [cytosol] ⇌ L-arginine [cytosol] + Ornithine [periplasm]

247. ornithine transport via ABC system, periplasmatic, EC 3.6.3.21
   ATP [cytosol] + H2O [cytosol] + Ornithine [periplasm] → ADP [cytosol] + H+ [cytosol] + Ornithine [cytosol] + phosphate [cytosol]

248. putrescine/ornithine antiporter, periplasmatic
   Ornithine [cytosol] + Putrescine [periplasm] ⇌ Ornithine [periplasm] + Putrescine [cytosol]

249. Ornithine diffusion extracellular to periplasm
   Ornithine [extracellular space] ⇌ Ornithine [periplasm]

250. putrescine excretion (cytosol to extracellular), periplasmatic
   Putrescine [cytosol] → Putrescine [periplasm]

251. Putrescine-ABC transport, periplasmatic, EC 3.6.3.31
   ATP [cytosol] + H2O [cytosol] + Putrescine [periplasm] → ADP [cytosol] + H+ [cytosol] + phosphate [cytosol] + Putrescine [cytosol]

252. putrescine transport in via proton symport, periplasmatic
   H+ [periplasm] + Putrescine [periplasm] → H+ [cytosol] + Putrescine [cytosol]

253. Putrescine diffusion extracellular to periplasm
   Putrescine [extracellular space] ⇌ Putrescine [periplasm]

254. L-asparagine diffusion extracellular to periplasm
   L-asparagine [extracellular space] ⇌ L-asparagine [periplasm]

255. L-asparagine reversible transport via proton symport, periplasmatic
   L-asparagine [periplasm] + H+ [periplasm] ⇌ L-asparagine [cytosol] + H+ [cytosol]

256. arsenite diffusion extracellular to periplasm
   arsenite [extracellular space] ⇌ arsenite [periplasm]

257. arsenite transport via diffusion, periplasmatic
   arsenite [periplasm] ⇌ arsenite [cytosol]

258. arsenate diffusion extracellular to periplasm
   arsenate [extracellular space] ⇌ arsenate [periplasm]

259. Arsenate transport via permease, periplasmatic
   arsenate [periplasm] ⇌ arsenate [cytosol]

260. L-aspartate diffusion extracellular to periplasm
   L-aspartate [extracellular space] ⇌ L-aspartate [periplasm]

261. L-aspartate transport via ABC system, periplasmatic, EC 3.6.3.21
   L-aspartate [periplasm] + ATP [cytosol] + H2O [cytosol] → ADP [cytosol] + L-aspartate [cytosol] + H+ [cytosol] + phosphate [cytosol]

262. Aspartate transport via proton symport (2 H) irreversible, periplasmatic
   L-aspartate [periplasm] + 2 H+ [periplasm] → L-aspartate [cytosol] + 2 H+ [cytosol]

263. L-asparate transport via proton symport (3 H), periplasmatic
   L-aspartate [periplasm] + 3 H+ [periplasm] → L-aspartate [cytosol] + 3 H+ [cytosol]

264. beta-glucuronidase reaction product export atorvastatin-acid, periplasmatic
   atorvastatin-acid [cytosol] → atorvastatin-acid [periplasm]

265. atorvastatin-acid diffusion extracellular to periplasm
   atorvastatin-acid [extracellular space] ⇌ atorvastatin-acid [periplasm]

266. atorvastatin-acyl-glucuronide / G2 diffusion extracellular to periplasm
   atorvastatin-acyl-glucuronide / G2 [extracellular space] ⇌ atorvastatin-acyl-glucuronide / G2 [periplasm]

267. Glucuronate transport in via proton symport atorvastatin-acyl-glucuronide / G2, periplasmatic
   atorvastatin-acyl-glucuronide / G2 [periplasm] + H+ [periplasm] → atorvastatin-acyl-glucuronide / G2 [cytosol] + H+ [cytosol]

268. atorvastatin-ether-glucuronide -G1 diffusion extracellular to periplasm
   atorvastatin-ether-glucuronide -G1 [extracellular space] ⇌ atorvastatin-ether-glucuronide -G1 [periplasm]

269. Glucuronate transport in via proton symport atorvastatin-ether-glucuronide -G1, periplasmatic
   atorvastatin-ether-glucuronide -G1 [periplasm] + H+ [periplasm] → atorvastatin-ether-glucuronide -G1 [cytosol] + H+ [cytosol]

270. atorvastatin-lactone-ether-glucuronide / G3 diffusion extracellular to periplasm
   atorvastatin-lactone-ether-glucuronide / G3 [extracellular space] ⇌ atorvastatin-lactone-ether-glucuronide / G3 [periplasm]

271. Glucuronate transport in via proton symport atorvastatin-lactone-ether-glucuronide / G3, periplasmatic
   atorvastatin-lactone-ether-glucuronide / G3 [periplasm] + H+ [periplasm] → atorvastatin-lactone-ether-glucuronide / G3 [cytosol] + H+ [cytosol]

272. beta-glucuronidase reaction product export atorvastatin-lactone, periplasmatic
   atorvastatin-lactone [cytosol] → atorvastatin-lactone [periplasm]

273. atorvastatin-lactone diffusion extracellular to periplasm
   atorvastatin-lactone [extracellular space] ⇌ atorvastatin-lactone [periplasm]

274. Bis-(P-Hydroxy-Phenyl)-Pyridyl-2-Methane Glucuronide diffusion extracellular to periplasm
   Bis-(P-Hydroxy-Phenyl)-Pyridyl-2-Methane Glucuronide [extracellular space] ⇌ Bis-(P-Hydroxy-Phenyl)-Pyridyl-2-Methane Glucuronide [periplasm]

275. Glucuronate transport in via proton symport Bis-(P-Hydroxy-Phenyl)-Pyridyl-2-Methane Glucuronide, periplasmatic
   Bis-(P-Hydroxy-Phenyl)-Pyridyl-2-Methane Glucuronide [periplasm] + H+ [periplasm] → Bis-(P-Hydroxy-Phenyl)-Pyridyl-2-Methane Glucuronide [cytosol] + H+ [cytosol]

276. beta-glucuronidase reaction product export (Bis-(P-Hydroxyphenyl)-Pyridyl-2-Methane, periplasmatic
   (Bis-(P-Hydroxyphenyl)-Pyridyl-2-Methane [cytosol] → (Bis-(P-Hydroxyphenyl)-Pyridyl-2-Methane [periplasm]

277. (Bis-(P-Hydroxyphenyl)-Pyridyl-2-Methane diffusion extracellular to periplasm
   (Bis-(P-Hydroxyphenyl)-Pyridyl-2-Methane [extracellular space] ⇌ (Bis-(P-Hydroxyphenyl)-Pyridyl-2-Methane [periplasm]

278. beta-glucuronidase reaction product export BILR 355, periplasmatic
   BILR 355 [cytosol] → BILR 355 [periplasm]

279. BILR 355 diffusion extracellular to periplasm
   BILR 355 [extracellular space] ⇌ BILR 355 [periplasm]

280. BILR M10 diffusion extracellular to periplasm
   BILR M10 [extracellular space] ⇌ BILR M10 [periplasm]

281. Glucuronate transport in via proton symport BILR M10, periplasmatic
   BILR M10 [periplasm] + H+ [periplasm] → BILR M10 [cytosol] + H+ [cytosol]

282. BILR M12 diffusion extracellular to periplasm
   BILR M12 [extracellular space] ⇌ BILR M12 [periplasm]

283. Glucuronate transport in via proton symport BILR M12, periplasmatic
   BILR M12 [periplasm] + H+ [periplasm] → BILR M12 [cytosol] + H+ [cytosol]

284. beta-glucuronidase reaction product export BILR M14, periplasmatic
   BILR M14 [cytosol] → BILR M14 [periplasm]

285. BILR M14 diffusion extracellular to periplasm
   BILR M14 [extracellular space] ⇌ BILR M14 [periplasm]

286. BILR M15 diffusion extracellular to periplasm
   BILR M15 [extracellular space] ⇌ BILR M15 [periplasm]

287. Glucuronate transport in via proton symport BILR M15, periplasmatic
   BILR M15 [periplasm] + H+ [periplasm] → BILR M15 [cytosol] + H+ [cytosol]

288. BILR M16 diffusion extracellular to periplasm
   BILR M16 [extracellular space] ⇌ BILR M16 [periplasm]

289. Glucuronate transport in via proton symport BILR M16, periplasmatic
   BILR M16 [periplasm] + H+ [periplasm] → BILR M16 [cytosol] + H+ [cytosol]

290. beta-glucuronidase reaction product export BILR M7, periplasmatic
   BILR M7 [cytosol] → BILR M7 [periplasm]

291. BILR M7 diffusion extracellular to periplasm
   BILR M7 [extracellular space] ⇌ BILR M7 [periplasm]

292. Bosentan Glucuronide diffusion extracellular to periplasm
   Bosentan Glucuronide [extracellular space] ⇌ Bosentan Glucuronide [periplasm]

293. Glucuronate transport in via proton symport Bosentan Glucuronide, periplasmatic
   Bosentan Glucuronide [periplasm] + H+ [periplasm] → Bosentan Glucuronide [cytosol] + H+ [cytosol]

294. beta-glucuronidase reaction product export Bosentan, periplasmatic
   Bosentan [cytosol] → Bosentan [periplasm]

295. Bosentan diffusion extracellular to periplasm
   Bosentan [extracellular space] ⇌ Bosentan [periplasm]

296. Biotin diffusion extracellular to periplasm
   Biotin [extracellular space] ⇌ Biotin [periplasm]

297. Biotin uptake via permease (reversible), periplasmatic
   Biotin [periplasm] ⇌ Biotin [cytosol]

298. butanesulfonate diffusion extracellular to periplasm
   butanesulfonate [extracellular space] ⇌ butanesulfonate [periplasm]

299. butanesulfonate transport via ABC system, periplasmatic
   ATP [cytosol] + butanesulfonate [periplasm] + H2O [cytosol] → ADP [cytosol] + butanesulfonate [cytosol] + H+ [cytosol] + phosphate [cytosol]

300. butyrate diffusion extracellular to periplasm
   Butyrate [extracellular space] ⇌ Butyrate [periplasm]

301. Butyrate Transport via Proton Symport, Reversible, periplasmatic
   Butyrate [periplasm] + H+ [periplasm] ⇌ Butyrate [cytosol] + H+ [cytosol]

302. Benzamide transport via proton symport, periplasm
   Benzamide [periplasm] + H+ [periplasm] ⇌ Benzamide [cytosol] + H+ [cytosol]

303. Benzoic Acid Glucuronide diffusion extracellular to periplasm
   Benzoic Acid Glucuronide [extracellular space] ⇌ Benzoic Acid Glucuronide [periplasm]

304. Glucuronate transport in via proton symport Benzoic Acid Glucuronide, periplasmatic
   Benzoic Acid Glucuronide [periplasm] + H+ [periplasm] → Benzoic Acid Glucuronide [cytosol] + H+ [cytosol]

305. beta-glucuronidase reaction product export Benzoate, periplasmatic
   benzoate [cytosol] → benzoate [periplasm]

306. benzoate diffusion extracellular to periplasm
   benzoate [extracellular space] ⇌ benzoate [periplasm]

307. chenodeoxycholate diffusion extracellular to periplasm
   chenodeoxycholate [extracellular space] ⇌ chenodeoxycholate [periplasm]

308. Bile acid transport, chenodeoxycholate, periplasmatic
   chenodeoxycholate [periplasm] + H+ [periplasm] ⇌ chenodeoxycholate [cytosol] + H+ [cytosol]

309. calcium(2+) diffusion extracellular to periplasm, EC 3.6.3.8
   calcium(2+) [extracellular space] ⇌ calcium(2+) [periplasm]

310. Calcium transport via proton antiport, irreversible, periplasmatic
   calcium(2+) [periplasm] + H+ [cytosol] → calcium(2+) [cytosol] + H+ [periplasm]

311. S-carboxy ibuprofen glucuronide diffusion extracellular to periplasm
   S-carboxy ibuprofen glucuronide [extracellular space] ⇌ S-carboxy ibuprofen glucuronide [periplasm]

312. Glucuronate transport in via proton symport (in),S-carboxy ibuprofen glucuronide, periplasmatic
   S-carboxy ibuprofen glucuronide [periplasm] + H+ [periplasm] → S-carboxy ibuprofen glucuronide [cytosol] + H+ [cytosol]

313. beta-glucuronidase reaction product export,S-carboxy ibuprofen, periplasmatic
   S-carboxy ibuprofen [cytosol] → S-carboxy ibuprofen [periplasm]

314. S-carboxy ibuprofen diffusion extracellular to periplasm
   S-carboxy ibuprofen [extracellular space] ⇌ S-carboxy ibuprofen [periplasm]

315. Cob(I)alamin diffusion extracellular to periplasm
   Cob(I)alamin [extracellular space] ⇌ Cob(I)alamin [periplasm]

316. Cob(1)alamin transport via ABC system, periplasmatic, EC 3.6.3.33
   ATP [cytosol] + Cob(I)alamin [periplasm] + H2O [cytosol] → ADP [cytosol] + Cob(I)alamin [cytosol] + H+ [cytosol] + phosphate [cytosol]

317. Cobalamin secretion, periplasmatic
   Cob(I)alamin [cytosol] → Cob(I)alamin [periplasm]

318. Cob(II)alamin diffusion extracellular to periplasm
   Cob(II)alamin [extracellular space] ⇌ Cob(II)alamin [periplasm]

319. Cob(II)alamin transport via ABC system, periplasmatic
   ATP [cytosol] + Cob(II)alamin [periplasm] + H2O [cytosol] → ADP [cytosol] + Cob(II)alamin [cytosol] + H+ [cytosol] + phosphate [cytosol]

320. Carbamazepine Glucuronide diffusion extracellular to periplasm
   Carbamazepine Glucuronide [extracellular space] ⇌ Carbamazepine Glucuronide [periplasm]

321. Glucuronate transport in via proton symport Carbamazepine Glucuronide, periplasmatic
   Carbamazepine Glucuronide [periplasm] + H+ [periplasm] → Carbamazepine Glucuronide [cytosol] + H+ [cytosol]

322. beta-glucuronidase reaction product export Carbamazepine, periplasmatic
   Carbamazepine [cytosol] → Carbamazepine [periplasm]

323. Carbamazepine diffusion extracellular to periplasm
   Carbamazepine [extracellular space] ⇌ Carbamazepine [periplasm]

324. cadmium transport out via ABC system, periplasmatic
   ATP [cytosol] + Cadmium [cytosol] + H2O [cytosol] → ADP [cytosol] + Cadmium [periplasm] + H+ [cytosol] + phosphate [cytosol]

325. Cadmium diffusion extracellular to periplasm
   Cadmium [extracellular space] ⇌ Cadmium [periplasm]

326. CD6168 Glucuronide diffusion extracellular to periplasm
   CD6168 Glucuronide [extracellular space] ⇌ CD6168 Glucuronide [periplasm]

327. Glucuronate transport in via proton symport CD6168 Glucuronide, periplasmatic
   CD6168 Glucuronide [periplasm] + H+ [periplasm] → CD6168 Glucuronide [cytosol] + H+ [cytosol]

328. beta-glucuronidase reaction product export CD6168, periplasmatic
   CD6168 [cytosol] → CD6168 [periplasm]

329. CD6168 diffusion extracellular to periplasm
   CD6168 [extracellular space] ⇌ CD6168 [periplasm]

330. L-cysteinylglycine diffusion extracellular to periplasm
   L-cysteinylglycine [extracellular space] ⇌ L-cysteinylglycine [periplasm]

331. L-cysteinylglycine transport via ABC system, periplasmatic
   ATP [cytosol] + L-cysteinylglycine [periplasm] + H2O [cytosol] → ADP [cytosol] + L-cysteinylglycine [cytosol] + H+ [cytosol] + phosphate [cytosol]

332. Chloramphenicol 3-Glucuronide diffusion extracellular to periplasm
   Chloramphenicol 3-Glucuronide [extracellular space] ⇌ Chloramphenicol 3-Glucuronide [periplasm]

333. Glucuronate transport in via proton symport Chloramphenicol 3-Glucuronide, periplasmatic
   Chloramphenicol 3-Glucuronide [periplasm] + H+ [periplasm] → Chloramphenicol 3-Glucuronide [cytosol] + H+ [cytosol]

334. beta-glucuronidase reaction product export Chloramphenicol, periplasmatic
   Chloramphenicol [cytosol] → Chloramphenicol [periplasm]

335. Chloramphenicol diffusion extracellular to periplasm
   Chloramphenicol [extracellular space] ⇌ Chloramphenicol [periplasm]

336. Cholate diffusion extracellular to periplasm
   Cholate [extracellular space] ⇌ Cholate [periplasm]

337. Bile acid transport, cholate, periplasmatic
   Cholate [periplasm] + H+ [periplasm] ⇌ Cholate [cytosol] + H+ [cytosol]

338. Choline diffusion extracellular to periplasm
   Choline [extracellular space] ⇌ Choline [periplasm]

339. choline transport via proton symport, reversible, periplasmatic
   Choline [periplasm] + H+ [periplasm] ⇌ Choline [cytosol] + H+ [cytosol]

340. Citrate diffusion extracellular to periplasm
   Citrate [extracellular space] ⇌ Citrate [periplasm]

341. Citrate transport via succinate antiport, periplasmatic
   Citrate [periplasm] + Succinate [cytosol] ⇌ Citrate [cytosol] + Succinate [periplasm]

342. succinate transport via proton symport (2 H), periplasmatic
   2 H+ [periplasm] + Succinate [periplasm] → 2 H+ [cytosol] + Succinate [cytosol]

343. Succinate transport via diffusion, periplasmatic
   Succinate [cytosol] ⇌ Succinate [periplasm]

344. Succintate transport via proton symport (3 H), periplasmatic
   3 H+ [periplasm] + Succinate [periplasm] → 3 H+ [cytosol] + Succinate [cytosol]

345. Succinate diffusion extracellular to periplasm
   Succinate [extracellular space] ⇌ Succinate [periplasm]

346. Carboxycelecoxib Glucuronide diffusion extracellular to periplasm
   Carboxycelecoxib Glucuronide [extracellular space] ⇌ Carboxycelecoxib Glucuronide [periplasm]

347. Glucuronate transport in via proton symport Carboxycelecoxib Glucuronide, periplasmatic
   Carboxycelecoxib Glucuronide [periplasm] + H+ [periplasm] → Carboxycelecoxib Glucuronide [cytosol] + H+ [cytosol]

348. beta-glucuronidase reaction product export Carboxycelecoxib, periplasmatic
   Carboxycelecoxib [cytosol] → Carboxycelecoxib [periplasm]

349. Carboxycelecoxib diffusion extracellular to periplasm
   Carboxycelecoxib [extracellular space] ⇌ Carboxycelecoxib [periplasm]

350. Celecoxib Glucuronide diffusion extracellular to periplasm
   Celecoxib Glucuronide [extracellular space] ⇌ Celecoxib Glucuronide [periplasm]

351. Glucuronate transport in via proton symport Celecoxib Glucuronide, periplasmatic
   Celecoxib Glucuronide [periplasm] + H+ [periplasm] → Celecoxib Glucuronide [cytosol] + H+ [cytosol]

352. beta-glucuronidase reaction product export Celecoxib, periplasmatic
   Celecoxib [cytosol] → Celecoxib [periplasm]

353. Celecoxib diffusion extracellular to periplasm
   Celecoxib [extracellular space] ⇌ Celecoxib [periplasm]

354. beta-glucuronidase reaction product export Clopidogrel Carboxylic Acid, periplasmatic
   Clopidogrel Carboxylic Acid [cytosol] → Clopidogrel Carboxylic Acid [periplasm]

355. Clopidogrel Carboxylic Acid diffusion extracellular to periplasm
   Clopidogrel Carboxylic Acid [extracellular space] ⇌ Clopidogrel Carboxylic Acid [periplasm]

356. Clopidogrel Acyl-Beta-D-Glucuronide diffusion extracellular to periplasm
   Clopidogrel Acyl-Beta-D-Glucuronide [extracellular space] ⇌ Clopidogrel Acyl-Beta-D-Glucuronide [periplasm]

357. Glucuronate transport in via proton symport Clopidogrel Acyl-Beta-D-Glucuronide, periplasmatic
   Clopidogrel Acyl-Beta-D-Glucuronide [periplasm] + H+ [periplasm] → Clopidogrel Acyl-Beta-D-Glucuronide [cytosol] + H+ [cytosol]

358. Chloride diffusion extracellular to periplasm
   Chloride [extracellular space] ⇌ Chloride [periplasm]

359. Major Facilitator(MFS) TCDB:2.A.1.14.6, periplasmatic
   Chloride [periplasm] ⇌ Chloride [cytosol]

360. carbon dioxide diffusion extracellular to periplasm
   CO2 [extracellular space] ⇌ CO2 [periplasm]

361. CO2 Transporter via Diffusion, periplasmatic
   CO2 [periplasm] ⇌ CO2 [cytosol]

362. Co2+ diffusion extracellular to periplasm
   Co2+ [extracellular space] ⇌ Co2+ [periplasm]

363. cobalt transport in/out via permease (no H+), periplasmatic
   Co2+ [cytosol] ⇌ Co2+ [periplasm]

364. L-Carnitine diffusion extracellular to periplasm
   L-Carnitine [extracellular space] ⇌ L-Carnitine [periplasm]

365. Carnitine/butyrobetaine antiporter, periplasmatic
   L-Carnitine [periplasm] + gamma-butyrobetaine [cytosol] ⇌ L-Carnitine [cytosol] + gamma-butyrobetaine [periplasm]

366. gamma-butyrobetaine diffusion extracellular to periplasm
   gamma-butyrobetaine [extracellular space] ⇌ gamma-butyrobetaine [periplasm]

367. beta-glucuronidase reaction product export cerivastatin-M1, periplasmatic
   cerivastatin-M1 [cytosol] → cerivastatin-M1 [periplasm]

368. cerivastatin-M1 diffusion extracellular to periplasm
   cerivastatin-M1 [extracellular space] ⇌ cerivastatin-M1 [periplasm]

369. beta-glucuronidase reaction product export cerivastatin-M23, periplasmatic
   cerivastatin-M23 [cytosol] → cerivastatin-M23 [periplasm]

370. cerivastatin-M23 diffusion extracellular to periplasm
   cerivastatin-M23 [extracellular space] ⇌ cerivastatin-M23 [periplasm]

371. cytosine diffusion extracellular to periplasm
   cytosine [extracellular space] ⇌ cytosine [periplasm]

372. cytosine transport in via proton symport, periplasmatic
   cytosine [periplasm] + H+ [periplasm] → cytosine [cytosol] + H+ [cytosol]

373. crotonobetaine diffusion extracellular to periplasm
   crotonobetaine [extracellular space] ⇌ crotonobetaine [periplasm]

374. Crotonobetaine transport, periplasmatic
   crotonobetaine [cytosol] → crotonobetaine [periplasm]

375. Cu2+ diffusion extracellular to periplasm
   Cu2+ [extracellular space] ⇌ Cu2+ [periplasm]

376. Copper transport via ABC system, periplasmatic
   ATP [cytosol] + Cu2+ [periplasm] + H2O [cytosol] → ADP [cytosol] + Cu2+ [cytosol] + H+ [cytosol] + phosphate [cytosol]

377. Copper export via ATPase, periplasmatic
   ATP [cytosol] + Cu2+ [cytosol] + H2O [cytosol] → ADP [cytosol] + Cu2+ [periplasm] + H+ [cytosol] + phosphate [cytosol]

378. cerivastatin-M1-glucuronide diffusion extracellular to periplasm
   cerivastatin-M1-glucuronide [extracellular space] ⇌ cerivastatin-M1-glucuronide [periplasm]

379. Glucuronate transport in via proton symport cerivastatin-M1-glucuronide, periplasmatic
   cerivastatin-M1-glucuronide [periplasm] + H+ [periplasm] → cerivastatin-M1-glucuronide [cytosol] + H+ [cytosol]

380. cerivastatin-M23-glucuronide diffusion extracellular to periplasm
   cerivastatin-M23-glucuronide [extracellular space] ⇌ cerivastatin-M23-glucuronide [periplasm]

381. Glucuronate transport in via proton symport cerivastatin-M23-glucuronide, periplasmatic
   cerivastatin-M23-glucuronide [periplasm] + H+ [periplasm] → cerivastatin-M23-glucuronide [cytosol] + H+ [cytosol]

382. Cyanate diffusion extracellular to periplasm
   Cyanate [extracellular space] ⇌ Cyanate [periplasm]

383. Cyanate transport via proton symport, periplasmatic
   Cyanate [periplasm] + H+ [periplasm] → Cyanate [cytosol] + H+ [cytosol]

384. Cytidine diffusion extracellular to periplasm
   Cytidine [extracellular space] ⇌ Cytidine [periplasm]

385. cytidine transport in via proton symport, periplasmatic
   Cytidine [periplasm] + H+ [periplasm] → Cytidine [cytosol] + H+ [cytosol]

386. Cytidine Transport in via Sodium Symport, periplasmatic
   Cytidine [periplasm] + Sodium [periplasm] → Cytidine [cytosol] + Sodium [cytosol]

387. Clonazepam diffusion extracellular to periplasm
   Clonazepam [extracellular space] ⇌ Clonazepam [periplasm]

388. Deaminated Amiodarone Glucuronide (M14) diffusion extracellular to periplasm
   Deaminated Amiodarone Glucuronide (M14) [extracellular space] ⇌ Deaminated Amiodarone Glucuronide (M14) [periplasm]

389. Glucuronate transport in via proton symport Deaminated Amiodarone Glucuronide (M14), periplasmatic
   Deaminated Amiodarone Glucuronide (M14) [periplasm] + H+ [periplasm] → Deaminated Amiodarone Glucuronide (M14) [cytosol] + H+ [cytosol]

390. beta-glucuronidase reaction product export Deaminated Amiodarone (M5), periplasmatic
   Deaminated Amiodarone (M5) [cytosol] → Deaminated Amiodarone (M5) [periplasm]

391. Deaminated Amiodarone (M5) diffusion extracellular to periplasm
   Deaminated Amiodarone (M5) [extracellular space] ⇌ Deaminated Amiodarone (M5) [periplasm]

392. 2-deoxyadenosine diffusion extracellular to periplasm
   2-deoxyadenosine [extracellular space] ⇌ 2-deoxyadenosine [periplasm]

393. deoxyadenosine transport in via proton symport reversible, periplasmatic
   2-deoxyadenosine [periplasm] + H+ [periplasm] ⇌ 2-deoxyadenosine [cytosol] + H+ [cytosol]

394. Diclofenac Acyl Glucuronide diffusion extracellular to periplasm
   Diclofenac Acyl Glucuronide [extracellular space] ⇌ Diclofenac Acyl Glucuronide [periplasm]

395. Glucuronate transport in via proton symport Diclofenac Acyl Glucuronide, periplasmatic
   Diclofenac Acyl Glucuronide [periplasm] + H+ [periplasm] → Diclofenac Acyl Glucuronide [cytosol] + H+ [cytosol]

396. beta-glucuronidase reaction product export Diclofenac, periplasmatic
   Diclofenac [cytosol] → Diclofenac [periplasm]

397. Diclofenac diffusion extracellular to periplasm
   Diclofenac [extracellular space] ⇌ Diclofenac [periplasm]

398. Deoxycytidine diffusion extracellular to periplasm
   Deoxycytidine [extracellular space] ⇌ Deoxycytidine [periplasm]

399. deoxycytidine transport in via proton symport reversible, periplasmatic
   Deoxycytidine [periplasm] + H+ [periplasm] ⇌ Deoxycytidine [cytosol] + H+ [cytosol]

400. Di-N-Desethylamiodarone Glucuronide Conjugate (DDEA_Glc)  diffusion extracellular to periplasm
   Di-N-Desethylamiodarone Glucuronide Conjugate (DDEA_Glc) [extracellular space] ⇌ Di-N-Desethylamiodarone Glucuronide Conjugate (DDEA_Glc) [periplasm]

401. Glucuronate transport in via proton symport Di-N-Desethylamiodarone Glucuronide Conjugate (DDEA_Glc), periplasmatic
   Di-N-Desethylamiodarone Glucuronide Conjugate (DDEA_Glc) [periplasm] + H+ [periplasm] → Di-N-Desethylamiodarone Glucuronide Conjugate (DDEA_Glc) [cytosol] + H+ [cytosol]

402. beta-glucuronidase reaction product export Di-N-Desethylamiodarone (DDEA), periplasmatic
   Di-N-Desethylamiodarone (DDEA) [cytosol] → Di-N-Desethylamiodarone (DDEA) [periplasm]

403. Di-N-Desethylamiodarone (DDEA)  diffusion extracellular to periplasm
   Di-N-Desethylamiodarone (DDEA) [extracellular space] ⇌ Di-N-Desethylamiodarone (DDEA) [periplasm]

404. Desmethylastemozole Glucuronide diffusion extracellular to periplasm
   Desmethylastemozole Glucuronide [extracellular space] ⇌ Desmethylastemozole Glucuronide [periplasm]

405. Glucuronate transport in via proton symport Desmethylastemozole Glucuronide, periplasmatic
   Desmethylastemozole Glucuronide [periplasm] + H+ [periplasm] → Desmethylastemozole Glucuronide [cytosol] + H+ [cytosol]

406. beta-glucuronidase reaction product export Desmethylastemizole, periplasmatic
   Desmethylastemizole [cytosol] → Desmethylastemizole [periplasm]

407. Desmethylastemizole diffusion extracellular to periplasm
   Desmethylastemizole [extracellular space] ⇌ Desmethylastemizole [periplasm]

408. Gemcitabine diffusion extracellular to periplasm
   Gemcitabine [extracellular space] ⇌ Gemcitabine [periplasm]

409. Cytidine Deaminase (Gemcitabine), periplasmatic
   Gemcitabine + H2O + H+ → 2,2-Difluorodeoxyuridine + Ammonium  (periplasm)

410. 2,2-Difluorodeoxyuridine diffusion extracellular to periplasm
   2,2-Difluorodeoxyuridine [extracellular space] ⇌ 2,2-Difluorodeoxyuridine [periplasm]

411. Deoxyguanosine diffusion extracellular to periplasm
   Deoxyguanosine [extracellular space] ⇌ Deoxyguanosine [periplasm]

412. deoxyguanosine transport in via proton symport, periplasmatic
   Deoxyguanosine [periplasm] + H+ [periplasm] → Deoxyguanosine [cytosol] + H+ [cytosol]

413. 5,6-Dihydro-5-fluorouracil diffusion extracellular to periplasm
   5,6-Dihydro-5-fluorouracil [extracellular space] ⇌ 5,6-Dihydro-5-fluorouracil [periplasm]

414. 5,6-Dihydro 5-Fluoro Uracil Transport via Faciliated Diffusion, periplasmatic
   5,6-Dihydro-5-fluorouracil [periplasm] ⇌ 5,6-Dihydro-5-fluorouracil [cytosol]

415. 2,3-dihydroxicinnamic acid diffusion extracellular to periplasm
   2,3-dihydroxicinnamic acid [extracellular space] ⇌ 2,3-dihydroxicinnamic acid [periplasm]

416. 2,3-dihydroxicinnamic acid transport in via proton symport reversible, periplasmatic
   2,3-dihydroxicinnamic acid [periplasm] + H+ [periplasm] ⇌ 2,3-dihydroxicinnamic acid [cytosol] + H+ [cytosol]

417. 3-(2,3-Dihydroxyphenyl)propanoate diffusion extracellular to periplasm
   3-(2,3-Dihydroxyphenyl)propanoate [extracellular space] ⇌ 3-(2,3-Dihydroxyphenyl)propanoate [periplasm]

418. 3-(2,3-Dihydroxyphenyl)propanoate transport in via proton symport reversible, periplasmatic
   3-(2,3-Dihydroxyphenyl)propanoate [periplasm] + H+ [periplasm] ⇌ 3-(2,3-Dihydroxyphenyl)propanoate [cytosol] + H+ [cytosol]

419. Digoxin 16-Glucuronide diffusion extracellular to periplasm
   Digoxin 16-Glucuronide [extracellular space] ⇌ Digoxin 16-Glucuronide [periplasm]

420. Glucuronate transport in via proton symport Digoxin 16-Glucuronide, periplasmatic
   Digoxin 16-Glucuronide [periplasm] + H+ [periplasm] → Digoxin 16-Glucuronide [cytosol] + H+ [cytosol]

421. beta-glucuronidase reaction product export Digoxin, periplasmatic
   Digoxin [cytosol] → Digoxin [periplasm]

422. Digoxin diffusion extracellular to periplasm
   Digoxin [extracellular space] ⇌ Digoxin [periplasm]

423. Deoxyinosine diffusion extracellular to periplasm
   Deoxyinosine [extracellular space] ⇌ Deoxyinosine [periplasm]

424. deoxyinosine transport in via proton symport, periplasmatic
   Deoxyinosine [periplasm] + H+ [periplasm] → Deoxyinosine [cytosol] + H+ [cytosol]

425. Deleobuvir Glucuronide diffusion extracellular to periplasm
   Deleobuvir Glucuronide [extracellular space] ⇌ Deleobuvir Glucuronide [periplasm]

426. Glucuronate transport in via proton symport Deleobuvir Glucuronide, periplasmatic
   Deleobuvir Glucuronide [periplasm] + H+ [periplasm] → Deleobuvir Glucuronide [cytosol] + H+ [cytosol]

427. beta-glucuronidase reaction product export Deleobuvir, periplasmatic
   Deleobuvir [cytosol] → Deleobuvir [periplasm]

428. Deleobuvir diffusion extracellular to periplasm
   Deleobuvir [extracellular space] ⇌ Deleobuvir [periplasm]

429. Dimethylamine diffusion extracellular to periplasm
   Dimethylamine [extracellular space] ⇌ Dimethylamine [periplasm]

430. Dimethylamine transport via proton symport, reversible, periplasmatic
   Dimethylamine [periplasm] + H+ [periplasm] ⇌ Dimethylamine [cytosol] + H+ [cytosol]

431. Dimethyl sulfoxide diffusion extracellular to periplasm
   Dimethyl sulfoxide [extracellular space] ⇌ Dimethyl sulfoxide [periplasm]

432. Dimethyl sulfide diffusion extracellular to periplasm
   Dimethyl sulfide [extracellular space] ⇌ Dimethyl sulfide [periplasm]

433. beta-glucuronidase reaction product export 5-O-Desmethyl Donepezil, periplasmatic
   5-O-Desmethyl Donepezil [cytosol] → 5-O-Desmethyl Donepezil [periplasm]

434. 5-O-Desmethyl Donepezil diffusion extracellular to periplasm
   5-O-Desmethyl Donepezil [extracellular space] ⇌ 5-O-Desmethyl Donepezil [periplasm]

435. beta-glucuronidase reaction product export 6-O-Desmethyldonepezil, periplasmatic
   6-O-Desmethyldonepezil [cytosol] → 6-O-Desmethyldonepezil [periplasm]

436. 6-O-Desmethyldonepezil diffusion extracellular to periplasm
   6-O-Desmethyldonepezil [extracellular space] ⇌ 6-O-Desmethyldonepezil [periplasm]

437. Donepezil Metabolite M11 diffusion extracellular to periplasm
   Donepezil Metabolite M11 [extracellular space] ⇌ Donepezil Metabolite M11 [periplasm]

438. Glucuronate transport in via proton symport Donepezil Metabolite M11, periplasmatic
   Donepezil Metabolite M11 [periplasm] + H+ [periplasm] → Donepezil Metabolite M11 [cytosol] + H+ [cytosol]

439. Donepezil Metabolite M12 diffusion extracellular to periplasm
   Donepezil Metabolite M12 [extracellular space] ⇌ Donepezil Metabolite M12 [periplasm]

440. Glucuronate transport in via proton symport Donepezil Metabolite M12, periplasmatic
   Donepezil Metabolite M12 [periplasm] + H+ [periplasm] → Donepezil Metabolite M12 [cytosol] + H+ [cytosol]

441. Donepezil Metabolite M13 diffusion extracellular to periplasm
   Donepezil Metabolite M13 [extracellular space] ⇌ Donepezil Metabolite M13 [periplasm]

442. Glucuronate transport in via proton symport Donepezil Metabolite M13, periplasmatic
   Donepezil Metabolite M13 [periplasm] + H+ [periplasm] → Donepezil Metabolite M13 [cytosol] + H+ [cytosol]

443. Donepezil Metabolite M14 diffusion extracellular to periplasm
   Donepezil Metabolite M14 [extracellular space] ⇌ Donepezil Metabolite M14 [periplasm]

444. Glucuronate transport in via proton symport Donepezil Metabolite M14, periplasmatic
   Donepezil Metabolite M14 [periplasm] + H+ [periplasm] → Donepezil Metabolite M14 [cytosol] + H+ [cytosol]

445. beta-glucuronidase reaction product export Donepezil Metabolite M9, periplasmatic
   Donepezil Metabolite M9 [cytosol] → Donepezil Metabolite M9 [periplasm]

446. Donepezil Metabolite M9 diffusion extracellular to periplasm
   Donepezil Metabolite M9 [extracellular space] ⇌ Donepezil Metabolite M9 [periplasm]

447. Etravarine Dihydroxylated Glucuronide diffusion extracellular to periplasm
   Etravarine Dihydroxylated Glucuronide [extracellular space] ⇌ Etravarine Dihydroxylated Glucuronide [periplasm]

448. Glucuronate transport in via proton symport Etravarine Dihydroxylated Glucuronide, periplasmatic
   Etravarine Dihydroxylated Glucuronide [periplasm] + H+ [periplasm] → Etravarine Dihydroxylated Glucuronide [cytosol] + H+ [cytosol]

449. beta-glucuronidase reaction product export Etravarine Dihydroxylated (M4  M5  M6), periplasmatic
   Etravarine Dihydroxylated (M4, M5, M6) [cytosol] → Etravarine Dihydroxylated (M4, M5, M6) [periplasm]

450. Etravarine Dihydroxylated (M4, M5, M6) diffusion extracellular to periplasm
   Etravarine Dihydroxylated (M4, M5, M6) [extracellular space] ⇌ Etravarine Dihydroxylated (M4, M5, M6) [periplasm]

451. Dihydroxyvoriconazole Glucuronide diffusion extracellular to periplasm
   Dihydroxyvoriconazole Glucuronide [extracellular space] ⇌ Dihydroxyvoriconazole Glucuronide [periplasm]